A KEGG organism pathway
Organism: Vibrio coralliilyticus OCN014 (Prokaryotes > Bacteria > other Gammaproteobacteria > Vibrio)
The steps and any description are KEGG's general ones. This genome's genes are matched to them by orthology.
Only part of this genome's gene assignments is listed here.

## Genes
  ligA (JV59_02845): DNA ligase (NAD+) [K01972; EC 6.5.1.2]
  dnaE (JV59_02525): DNA polymerase III subunit alpha [K02337; EC 2.7.7.7]
  holA (JV59_27100): DNA polymerase III subunit delta [K02340; EC 2.7.7.7]
  JV59_18170: DNA polymerase III subunit epsilon [K02342; EC 2.7.7.7]
  JV59_34830: DNA polymerase III subunit gamma/tau [K02343; EC 2.7.7.7]
  JV59_26615: DNA polymerase III subunit psi [K02344; EC 2.7.7.7]
  JV59_37280: DNA mismatch repair protein MutS [K03555]
  JV59_00370: DNA mismatch repair protein MutL [K03572]

This pathway is Mismatch repair - Vibrio coralliilyticus OCN014.
KEGG pathway vct03430
Class: Genetic Information Processing > Replication and repair
